One subsystem of MAGs_co_9042 (ParkinsonLab/ChickenGIT_modeling), a genome-scale metabolic model of an organism or community that the file does not name: 17 reactions and 2 genes.

- NAD + Ethanol <=> H+ + NADH + Acetaldehyde in the cytosol. Ethanol:NAD+ oxidoreductase (EC 1.1.1.1), encoded by MAGs_co_9042_fna4_63018_61900.
- NAD + Glycerol <=> H+ + NADH + D-Glyceraldehyde in the cytosol. Glycerol:NAD+ oxidoreductase (EC 1.1.1.1), encoded by MAGs_co_9042_fna4_63018_61900.
- NAD + Retinol <=> H+ + NADH + Retinal in the cytosol. Retinol:NAD+ oxidoreductase (EC 1.1.1.1), encoded by MAGs_co_9042_fna4_63018_61900.
- H+ + NADH + Propanal <=> NAD + Optal in the cytosol. Propane-1,3-diol:NAD+ 1-oxidoreductase (EC 1.1.1.202), encoded by MAGs_co_9042_fna4_63051_61906.
- NAD + 2-phenylethanol <=> H+ + NADH + alpha-Tolualdehyde in the cytosol. Phenylethylalcohol:NAD+ oxidoreductase (EC 1.1.1.1), encoded by MAGs_co_9042_fna4_63018_61900.
- NAD + Tyrosol <=> H+ + NADH + 4-Hydroxyphenylacetaldehyde in the cytosol. 4-Hydroxyphenylethanol:NAD+ oxidoreductase (EC 1.1.1.1), encoded by MAGs_co_9042_fna4_63018_61900.
- NAD + 5beta-Cholestane-3alpha,7alpha,26-triol <=> H+ + NADH + 3alpha,7alpha-Dihydroxy-5beta-cholestan-26-al in the cytosol. rxn03282 (EC 1.1.1.1), encoded by MAGs_co_9042_fna4_63018_61900.
- NAD + 3,4-Dihydroxyphenylethyleneglycol <=> H+ + NADH + 3,4-Dihydroxymandelaldehyde in the cytosol. 3,4-Dihydroxyphenylethyleneglycol:NAD+ oxidoreductase (EC 1.1.1.1), encoded by MAGs_co_9042_fna4_63018_61900.
- NAD + Isoamyl alcohol <=> H+ + NADH + 3-Methylbutanal in the cytosol. 3-Methylbutanol:NAD(P) oxidoreductase (EC 1.1.1.1), encoded by MAGs_co_9042_fna4_63018_61900.
- NAD + 1-Naphthalenemethanol <=> H+ + NADH + 1-Naphthaldehyde in the cytosol. 1-hydroxymethylnaphthalene:NAD+ oxidoreductase (EC 1.1.1.1), encoded by MAGs_co_9042_fna4_63018_61900.
- NAD + (2-Naphthyl)methanol <=> H+ + NADH + 2-Naphthaldehyde in the cytosol. (2-naphthyl)methanol:NAD+ oxidoreductase (EC 1.1.1.1), encoded by MAGs_co_9042_fna4_63018_61900.
- H+ + NADH + Chloral hydrate => H2O + NAD + Trichloroethanol in the cytosol. Trichloroethanol:NAD+ oxidoreductase (EC 1.1.1.1), encoded by MAGs_co_9042_fna4_63018_61900.
- H+ + NADH + Aldophosphamide <=> NAD + Alcophosphamide in the cytosol. alcophosphamide:NAD+ oxidoreductase (EC 1.1.1.1), encoded by MAGs_co_9042_fna4_63018_61900.
- NAD + 2-Phenyl-1,3-propanediol monocarbamate <=> H+ + NADH + 3-Carbamoyl-2-phenylpropionaldehyde in the cytosol. 2-phenyl-1,3-propanediol monocarbamate:NAD+ oxidoreductase (EC 1.1.1.1), encoded by MAGs_co_9042_fna4_63018_61900.
- NAD + 4-Hydroxy-5-phenyltetrahydro-1,3-oxazin-2-one <=> H+ + NADH + 5-Phenyl-1,3-oxazinane-2,4-dione in the cytosol. 4-hydroxy-5-phenyltetrahydro-1,3-oxazin-2-one:NAD+ oxidoreductase (EC 1.1.1.1), encoded by MAGs_co_9042_fna4_63018_61900.
- NAD + trans-3-Chloro-2-propene-1-ol <=> H+ + NADH + 3-Chloroallyl aldehyde in the cytosol. trans-3-Chloro-2-propene-1-ol:NAD+ oxidoreductase (EC 1.1.1.1), encoded by MAGs_co_9042_fna4_63018_61900.
- NAD + cis-3-Chloro-2-propene-1-ol <=> H+ + NADH + cis-3-Chloroallyl aldehyde in the cytosol. cis-3-Chloro-2-propene-1-ol:NAD+ oxidoreductase (EC 1.1.1.1), encoded by MAGs_co_9042_fna4_63018_61900.

Genes: MAGs_co_9042_fna4_63018_61900, MAGs_co_9042_fna4_63051_61906

Subsystem: pyruvate fermentation to ethanol II